One subsystem of Model Exported from COBRA Toolbox (emilpaulitz/PCM), a genome-scale metabolic model of an organism or community that the file does not name: 5 reactions and 6 genes.

reaction | equation | compartment | EC | gene rule | PMID
rxn07456 | 2 Adenosine 5-triphosphate + Ammonia + Bicarbonate -> 2 Adenosine 5-diphosphate + Orthophosphate + 2 H+, proton + Carbamoyl phosphate | chloroplast | 6.3.5.5 | ATSus_1_1G36630 or ATSus_1_3G36840 | -
2-(Nomega-L-arginino)succinate arginine-lyase (fumarate-forming) | N-(L-Arginino)succinate <-> L-Arginine + 2 H+, proton + Fumarate | chloroplast | 4.3.2.1 | ATSus_1_5G19150 | -
L-arginine amidinohydrolase | H2O, water + L-Arginine <-> L-Ornithine + Urea | chloroplast | 3.5.3.1 | At4g08870 | -
Carbamoyl-phosphate:L-ornithine carbamoyltransferase | L-Ornithine + Carbamoyl phosphate <-> Orthophosphate + L-Citrulline | chloroplast | 2.1.3.3 | ATSus_1_1G67170 | -
L-Citrulline:L-aspartate ligase (AMP-forming) | Adenosine 5-triphosphate + Aspartate + L-Citrulline -> Diphosphate, Pyrophosphate + Adenosine 5-monophosphate + N-(L-Arginino)succinate | chloroplast | 6.3.4.5 | ATSus_1_4G31940 | -

Subsystem: MetaCyc:urea cycle